iEC55989_1330 (pascalaldo/bigg_models_data): Membrane Lipid Metabolism
Organism: an organism or community that the file does not name
49 reactions and 14 genes.
The model file names no subsystems; reactions are grouped by the subsystem or pathway that their identifiers have in BiGG, VMH, KEGG or MetaCyc, so a group may be only a fragment of its pathway.

1. acyl-CoA dehydrogenase (butanoyl-CoA), EC 1.3.3.6, 1.3.8.1, 1.3.8.7
   Butanoyl-CoA + Flavin adenine dinucleotide oxidized <=> Crotonoyl-CoA + Flavin adenine dinucleotide reduced  (cytosol)
   Genes: EC55989_0245

2. 3-hydroxyacyl-CoA dehydratase (3-hydroxybutanoyl-CoA), EC 4.2.1.150, 4.2.1.17, 4.2.1.55
   (S)-3-Hydroxybutanoyl-CoA <=> Crotonoyl-CoA + H2O  (cytosol)
   Genes: EC55989_4321 or EC55989_2585

3. acyl-CoA dehydrogenase (hexanoyl-CoA), EC 1.3.99.3
   Flavin adenine dinucleotide oxidized + Hexanoyl-CoA (n-C6:0CoA) <=> Flavin adenine dinucleotide reduced + trans-Hex-2-enoyl-CoA  (cytosol)
   Genes: EC55989_0245

4. 3-hydroxyacyl-CoA dehydratase (3-hydroxyhexanoyl-CoA), EC 4.2.1.17, 4.2.1.74
   (S)-3-Hydroxyhexanoyl-CoA <=> H2O + trans-Hex-2-enoyl-CoA  (cytosol)
   Genes: EC55989_4321 or EC55989_2585

5. acyl-CoA dehydrogenase (octanoyl-CoA), EC 1.3.3.6, 1.3.8.7, 1.3.8.8
   Flavin adenine dinucleotide oxidized + Octanoyl-CoA (n-C8:0CoA) <=> Flavin adenine dinucleotide reduced + trans-Oct-2-enoyl-CoA  (cytosol)
   Genes: EC55989_0245

6. 3-hydroxyacyl-CoA dehydratase (3-hydroxyoctanoyl-CoA), EC 4.2.1.17, 4.2.1.74
   (S)-3-Hydroxyoctanoyl-CoA <=> H2O + trans-Oct-2-enoyl-CoA  (cytosol)
   Genes: EC55989_4321 or EC55989_2585

7. acyl-CoA dehydrogenase (decanoyl-CoA), EC 1.3.99.3
   Decanoyl-CoA (n-C10:0CoA) + Flavin adenine dinucleotide oxidized <=> trans-Dec-2-enoyl-CoA + Flavin adenine dinucleotide reduced  (cytosol)
   Genes: EC55989_0245

8. 3-hydroxyacyl-CoA dehydratase (3-hydroxydecanoyl-CoA), EC 4.2.1.17, 4.2.1.74
   (S)-3-Hydroxydecanoyl-CoA <=> trans-Dec-2-enoyl-CoA + H2O  (cytosol)
   Genes: EC55989_4321 or EC55989_2585

9. acyl-CoA dehydrogenase (dodecanoyl-CoA), EC 1.3.3.6, 1.3.8.7, 1.3.8.8
   Dodecanoyl-CoA (n-C12:0CoA) + Flavin adenine dinucleotide oxidized <=> trans-Dodec-2-enoyl-CoA + Flavin adenine dinucleotide reduced  (cytosol)
   Genes: EC55989_0245

10. 3-hydroxyacyl-CoA dehydratase (3-hydroxydodecanoyl-CoA), EC 4.2.1.17, 4.2.1.74
   (S)-3-Hydroxydodecanoyl-CoA <=> trans-Dodec-2-enoyl-CoA + H2O  (cytosol)
   Genes: EC55989_4321 or EC55989_2585

11. acyl-CoA dehydrogenase (tetradecanoyl-CoA), EC 1.3.3.6, 1.3.8.7, 1.3.8.8
   Flavin adenine dinucleotide oxidized + Tetradecanoyl-CoA (n-C14:0CoA) <=> Flavin adenine dinucleotide reduced + trans-Tetradec-2-enoyl-CoA  (cytosol)
   Genes: EC55989_0245

12. 3-cis-2-trans-enoyl-CoA isomerase, EC 5.3.3.8
   Tetradecenoyl-CoA (n-C14:1CoA) <=> trans-Tetradec-2-enoyl-CoA  (cytosol)
   Genes: EC55989_4321

13. 3-hydroxyacyl-CoA dehydratase (3-hydroxytetradecanoyl-CoA), EC 4.2.1.17, 4.2.1.74
   (S)-3-Hydroxytetradecanoyl-CoA <=> H2O + trans-Tetradec-2-enoyl-CoA  (cytosol)
   Genes: EC55989_4321 or EC55989_2585

14. acyl-CoA dehydrogenase (octadecanoyl-CoA)
   Flavin adenine dinucleotide oxidized + Stearoyl-CoA (n-C18:0CoA) <=> Flavin adenine dinucleotide reduced + trans-Octadec-2-enoyl-CoA  (cytosol)
   Genes: EC55989_0245

15. 3-cis-2-trans-enoyl-CoA isomerase, EC 5.3.3.8
   Octadecenoyl-CoA (n-C18:1CoA) <=> trans-Octadec-2-enoyl-CoA  (cytosol)
   Genes: EC55989_4321

16. 3-hydroxyacyl-CoA dehydratase (3-hydroxyoctadecanoyl-CoA), EC 4.2.1.134, 4.2.1.17
   (S)-3-Hydroxyoctadecanoyl-CoA <=> H2O + trans-Octadec-2-enoyl-CoA  (cytosol)
   Genes: EC55989_4321 or EC55989_2585

17. 3-cis-2-trans-enoyl-CoA isomerase, EC 5.3.3.8
   Hexadecenoyl-CoA (n-C16:1CoA) <=> trans-Hexadec-2-enoyl-CoA  (cytosol)
   Genes: EC55989_4321

18. acyl-CoA dehydrogenase (hexadecanoyl-CoA), EC 1.3.3.6, 1.3.8.7, 1.3.8.8
   Flavin adenine dinucleotide oxidized + Palmitoyl-CoA (n-C16:0CoA) <=> Flavin adenine dinucleotide reduced + trans-Hexadec-2-enoyl-CoA  (cytosol)
   Genes: EC55989_0245

19. 3-hydroxyacyl-CoA dehydratase (3-hydroxyhexadecanoyl-CoA), EC 4.2.1.17, 4.2.1.74
   (S)-3-Hydroxyhexadecanoyl-CoA <=> H2O + trans-Hexadec-2-enoyl-CoA  (cytosol)
   Genes: EC55989_4321 or EC55989_2585

20. acetyl-CoA C-acetyltransferase, EC 2.3.1.9
   2 Acetyl-CoA <=> Acetoacetyl-CoA + Coenzyme A  (cytosol)
   Genes: EC55989_2586 or EC55989_4320

21. 3-hydroxyacyl-CoA dehydrogenase (acetoacetyl-CoA), EC 1.1.1.35
   Acetoacetyl-CoA + H+ + Nicotinamide adenine dinucleotide - reduced <=> (S)-3-Hydroxybutanoyl-CoA + Nicotinamide adenine dinucleotide  (cytosol)
   Genes: EC55989_4321 or EC55989_2585

22. 3 hydroxyacyl CoA dehydrogenase acetoacetyl CoA, EC 1.1.1.35
   (S)-3-Hydroxybutanoyl-CoA + Nicotinamide adenine dinucleotide => Acetoacetyl-CoA + H+ + Nicotinamide adenine dinucleotide - reduced  (cytosol)
   Genes: EC55989_4321 or EC55989_2585

23. acetyl-CoA C-acyltransferase (butanoyl-CoA) (r), EC 2.3.1.16, 2.3.1.9
   Acetyl-CoA + Butanoyl-CoA <=> 3-Oxohexanoyl-CoA + Coenzyme A  (cytosol)
   Genes: EC55989_2586 or EC55989_4320

24. 3-hydroxyacyl-CoA dehydrogenase (3-oxohexanoyl-CoA), EC 1.1.1.211, 1.1.1.35
   3-Oxohexanoyl-CoA + H+ + Nicotinamide adenine dinucleotide - reduced <=> (S)-3-Hydroxyhexanoyl-CoA + Nicotinamide adenine dinucleotide  (cytosol)
   Genes: EC55989_4321 or EC55989_2585

25. 3 hydroxyacyl CoA dehydrogenase 3 oxohexanoyl CoA, EC 1.1.1.211, 1.1.1.35
   (S)-3-Hydroxyhexanoyl-CoA + Nicotinamide adenine dinucleotide => 3-Oxohexanoyl-CoA + H+ + Nicotinamide adenine dinucleotide - reduced  (cytosol)
   Genes: EC55989_4321 or EC55989_2585

26. acetyl-CoA C-acyltransferase (hexanoyl-CoA) (r), EC 2.3.1.9
   Acetyl-CoA + Hexanoyl-CoA (n-C6:0CoA) <=> 3-Oxooctanoyl-CoA + Coenzyme A  (cytosol)
   Genes: EC55989_2586 or EC55989_4320

27. 3-hydroxyacyl-CoA dehydrogenase (3-oxooctanoyl-CoA), EC 1.1.1.211, 1.1.1.35
   3-Oxooctanoyl-CoA + H+ + Nicotinamide adenine dinucleotide - reduced <=> (S)-3-Hydroxyoctanoyl-CoA + Nicotinamide adenine dinucleotide  (cytosol)
   Genes: EC55989_4321 or EC55989_2585

28. 3 hydroxyacyl CoA dehydrogenase 3 oxooctanoyl CoA, EC 1.1.1.211, 1.1.1.35
   (S)-3-Hydroxyoctanoyl-CoA + Nicotinamide adenine dinucleotide => 3-Oxooctanoyl-CoA + H+ + Nicotinamide adenine dinucleotide - reduced  (cytosol)
   Genes: EC55989_2585 or EC55989_4321

29. acetyl-CoA C-acyltransferase (octanoyl-CoA) (r), EC 2.3.1.16, 2.3.1.9
   Acetyl-CoA + Octanoyl-CoA (n-C8:0CoA) <=> 3-Oxodecanoyl-CoA + Coenzyme A  (cytosol)
   Genes: EC55989_2586 or EC55989_4320

30. 3-hydroxyacyl-CoA dehydrogenase (3-oxodecanoyl-CoA), EC 1.1.1.211, 1.1.1.35
   3-Oxodecanoyl-CoA + H+ + Nicotinamide adenine dinucleotide - reduced <=> (S)-3-Hydroxydecanoyl-CoA + Nicotinamide adenine dinucleotide  (cytosol)
   Genes: EC55989_4321 or EC55989_2585

31. 3 hydroxyacyl CoA dehydrogenase 3 oxodecanoyl CoA, EC 1.1.1.211, 1.1.1.35
   (S)-3-Hydroxydecanoyl-CoA + Nicotinamide adenine dinucleotide => 3-Oxodecanoyl-CoA + H+ + Nicotinamide adenine dinucleotide - reduced  (cytosol)
   Genes: EC55989_4321 or EC55989_2585

32. acetyl-CoA C-acyltransferase (decanoyl-CoA) (r), EC 2.3.1.9
   Acetyl-CoA + Decanoyl-CoA (n-C10:0CoA) <=> 3-Oxododecanoyl-CoA + Coenzyme A  (cytosol)
   Genes: EC55989_2586 or EC55989_4320

33. 3-hydroxyacyl-CoA dehydrogenase (3-oxododecanoyl-CoA), EC 1.1.1.211, 1.1.1.35
   3-Oxododecanoyl-CoA + H+ + Nicotinamide adenine dinucleotide - reduced <=> (S)-3-Hydroxydodecanoyl-CoA + Nicotinamide adenine dinucleotide  (cytosol)
   Genes: EC55989_4321 or EC55989_2585

34. 3 hydroxyacyl CoA dehydrogenase 3 oxododecanoyl CoA, EC 1.1.1.211, 1.1.1.35
   (S)-3-Hydroxydodecanoyl-CoA + Nicotinamide adenine dinucleotide => 3-Oxododecanoyl-CoA + H+ + Nicotinamide adenine dinucleotide - reduced  (cytosol)
   Genes: EC55989_4321 or EC55989_2585

35. acetyl-CoA C-acyltransferase (dodecanoyl-CoA) (r), EC 2.3.1.16, 2.3.1.9
   Acetyl-CoA + Dodecanoyl-CoA (n-C12:0CoA) <=> 3-Oxotetradecanoyl-CoA + Coenzyme A  (cytosol)
   Genes: EC55989_2586 or EC55989_4320

36. 3-hydroxyacyl-CoA dehydrogenase (3-oxotetradecanoyl-CoA), EC 1.1.1.211, 1.1.1.35
   3-Oxotetradecanoyl-CoA + H+ + Nicotinamide adenine dinucleotide - reduced <=> (S)-3-Hydroxytetradecanoyl-CoA + Nicotinamide adenine dinucleotide  (cytosol)
   Genes: EC55989_4321 or EC55989_2585

37. 3 hydroxyacyl CoA dehydrogenase 3 oxotetradecanoyl CoA, EC 1.1.1.211, 1.1.1.35
   (S)-3-Hydroxytetradecanoyl-CoA + Nicotinamide adenine dinucleotide => 3-Oxotetradecanoyl-CoA + H+ + Nicotinamide adenine dinucleotide - reduced  (cytosol)
   Genes: EC55989_4321 or EC55989_2585

38. acetyl-CoA C-acyltransferase (tetradecanoyl-CoA) (r), EC 2.3.1.155, 2.3.1.16, 2.3.1.9
   Acetyl-CoA + Tetradecanoyl-CoA (n-C14:0CoA) <=> 3-Oxohexadecanoyl-CoA + Coenzyme A  (cytosol)
   Genes: EC55989_2586 or EC55989_4320

39. 3-hydroxyacyl-CoA dehydrogenase (3-oxohexadecanoyl-CoA), EC 1.1.1.211, 1.1.1.35
   3-Oxohexadecanoyl-CoA + H+ + Nicotinamide adenine dinucleotide - reduced <=> (S)-3-Hydroxyhexadecanoyl-CoA + Nicotinamide adenine dinucleotide  (cytosol)
   Genes: EC55989_4321 or EC55989_2585

40. 3 hydroxyacyl CoA dehydrogenase 3 oxohexadecanoyl CoA, EC 1.1.1.211, 1.1.1.35
   (S)-3-Hydroxyhexadecanoyl-CoA + Nicotinamide adenine dinucleotide => 3-Oxohexadecanoyl-CoA + H+ + Nicotinamide adenine dinucleotide - reduced  (cytosol)
   Genes: EC55989_4321 or EC55989_2585

41. acetyl-CoA acyltransferase (hexadecanoyl-CoA), (r)
   3-Oxooctadecanoyl-CoA + Coenzyme A <=> Acetyl-CoA + Palmitoyl-CoA (n-C16:0CoA)  (cytosol)
   Genes: EC55989_2586 or EC55989_4320

42. acetyl-CoA carboxylase, EC 6.4.1.2
   Acetyl-CoA + ATP + Bicarbonate => ADP + H+ + Malonyl-CoA + Phosphate  (cytosol)
   Genes: EC55989_0179 and EC55989_2560 and EC55989_3669 and EC55989_3670

43. Malonyl-CoA-ACP transacylase, EC 2.3.1.-, 2.3.1.0, 2.3.1.39
   acyl carrier protein + Malonyl-CoA <=> Coenzyme A + Malonyl-[acyl-carrier protein]  (cytosol)
   Genes: EC55989_1206 and EC55989_1204

44. beta-ketoacyl-ACP synthase, EC 2.3.1.-, 2.3.1.179, 2.3.1.180
   Acetyl-ACP + H+ + Malonyl-[acyl-carrier protein] => acyl carrier protein + Acetoacetyl-ACP + CO2  (cytosol)
   Genes: EC55989_2567 or EC55989_1207

45. Acetyl-CoA ACP transacylase, EC 2.3.1.-, 2.3.1.179, 2.3.1.180
   acyl carrier protein + Acetyl-CoA <=> Acetyl-ACP + Coenzyme A  (cytosol)
   Genes: EC55989_1206 and EC55989_1203

46. beta-ketoacyl-ACP synthase (2), EC 2.3.1.180
   Acetyl-CoA + H+ + Malonyl-[acyl-carrier protein] => Acetoacetyl-ACP + CO2 + Coenzyme A  (cytosol)
   Genes: EC55989_1203

47. Malonyl-ACP decarboxylase, EC 2.3.1, 4.1.1.87
   H+ + Malonyl-[acyl-carrier protein] => Acetyl-ACP + CO2  (cytosol)
   Genes: EC55989_2567

48. 3-hydroxyacyl-CoA dehydrogenase (3-oxooctadecanoyl-CoA), peroxisomal, EC 1.1.1.35
   3-Oxooctadecanoyl-CoA + H+ + Nicotinamide adenine dinucleotide - reduced <=> (S)-3-Hydroxyoctadecanoyl-CoA + Nicotinamide adenine dinucleotide  (cytosol)
   Genes: EC55989_4321 or EC55989_2585

49. 3 hydroxyacyl CoA dehydrogenase 3 oxooctadecanoyl CoA, EC 1.1.1.35
   (S)-3-Hydroxyoctadecanoyl-CoA + Nicotinamide adenine dinucleotide => 3-Oxooctadecanoyl-CoA + H+ + Nicotinamide adenine dinucleotide - reduced  (cytosol)
   Genes: EC55989_4321 or EC55989_2585

Genes: EC55989_2586, EC55989_4320, EC55989_0179, EC55989_2560, EC55989_3669, EC55989_3670, EC55989_0245, EC55989_1206, EC55989_1203, EC55989_4321, EC55989_2585, EC55989_2567, EC55989_1207, EC55989_1204